Polyketide sugar unit biosynthesis - Mycobacterium tuberculosis Erdman = ATCC 35801
KEGG pathway mtn00523
Organism: Mycobacterium tuberculosis Erdman = ATCC 35801 (Prokaryotes > Bacteria > Actinomycetota > Mycobacterium)
Genes are placed on KEGG's reference pathway by orthology. The organism may not use every step.
Class: Metabolism > Metabolism of terpenoids and polyketides

dTDP-L-Rha biosynthesis, Glc-1P => dTDP-L-Rha (module M00793, complete in this genome):
Step 1: D-Glucose 1-phosphate => dTDP-glucose. dTTP + D-Glucose 1-phosphate <=> Diphosphate + dTDP-glucose (R02328, EC 2.7.7.24). Catalysed by glucose-1-phosphate thymidylyltransferase: rmlA (ERDMAN_0369).
Step 2: dTDP-glucose => dTDP-4-oxo-6-deoxy-D-glucose. dTDP-glucose <=> dTDP-4-oxo-6-deoxy-D-glucose + H2O (R06513, EC 4.2.1.46). Catalysed by dTDP-glucose 4,6-dehydratase: ERDMAN_4150, rmlB (ERDMAN_3791).
Step 3: dTDP-4-oxo-6-deoxy-D-glucose <=> dTDP-4-dehydro-beta-L-rhamnose (R06514, EC 5.1.3.13). Catalysed by dTDP-4-dehydrorhamnose 3,5-epimerase: rmlC (ERDMAN_3792).
Step 4: dTDP-4-dehydro-beta-L-rhamnose => dTDP-L-rhamnose. dTDP-L-rhamnose + NADP+ <=> dTDP-4-dehydro-beta-L-rhamnose + NADPH + H+ (R02777, EC 1.1.1.133). Catalysed by dTDP-4-dehydrorhamnose reductase: rmlD (ERDMAN_3582).

Further reactions:
- dTDP-6-deoxy-beta-L-talose <=> dTDP-L-rhamnose (R10279, EC 5.1.3.25). Catalysed by dTDP-L-rhamnose 4-epimerase: galE3 (ERDMAN_0588).

Modules complete in this genome:
- dTDP-L-Rha biosynthesis, Glc-1P => dTDP-L-Rha (M00793)
